One subsystem of metaCycRxns (SysBioChalmers/RAVEN), a genome-scale metabolic model of an organism or community that the file does not name: 10 reactions.

reaction | equation | compartment | EC | gene rule | PMID
2-Phospho-D-glycerate 2,3-phosphomutase | 2-Phospho-D-glycerate ⇌ 3-Phosphoglycerate | several | 5.4.2.12 | - | -
ATP:3-phospho-D-glycerate 1-phosphotransferase | ATP + 3-Phosphoglycerate ⇌ ADP + 1,3-Bisphospho-D-glycerate | several | 2.7.2.3 | - | -
D-Glyceraldehyde-3-phosphate:NAD+ oxidoreductase(phosphorylating) | Glyceraldehyde3-phosphate + NAD + Phosphate ⇌ 1,3-Bisphospho-D-glycerate + NADH + H+ | several | 1.2.1.12 | - | -
2-Phospho-D-glycerate hydro-lyase | 2-Phospho-D-glycerate ⇌ Phosphoenolpyruvate + H2O | several | 4.2.1.11 | - | -
ATP:pyruvate O2-phosphotransferase | ADP + Phosphoenolpyruvate + H+ → ATP + Pyruvate | several | 2.7.1.40 | - | -
6-phosphofructokinase (pyrophosphate) | 6-O-phosphonato-beta-D-fructofuranose + PPi ⇌ 1,6-di-O-phosphonato-beta-D-fructofuranose + H+ + Phosphate | several | 2.7.1.90 | - | -
1,6-Diphosphofructose aldolase | 1,6-di-O-phosphonato-beta-D-fructofuranose ⇌ Glycerone-phosphate + Glyceraldehyde3-phosphate | several | 4.1.2.13 | - | -
D-Glyceraldehyde-3-phosphate ketol-isomerase | Glyceraldehyde3-phosphate ⇌ Glycerone-phosphate | several | 5.3.1.1 | - | -
D-glyceraldehyde 3-phosphate:NADP+ oxidoreductase | Glyceraldehyde3-phosphate + NADP + H2O → 3-Phosphoglycerate + NADPH + 2 H+ | several | 1.2.1.9 | - | -
6-phosphofructokinase | ATP + 6-O-phosphonato-beta-D-fructofuranose → ADP + 1,6-di-O-phosphonato-beta-D-fructofuranose + H+ | several | 2.7.1.11 | - | -

Subsystem: glycolysis IV (plant cytosol)